One subsystem of AGORA2 Staphylococcus aureus LVP5, a genome-scale metabolic model of Staphylococcus aureus LVP5, version 2.01: 3 reactions and 1 gene.

reaction | equation | compartment | EC | gene rule | PMID
salicylate,NADH:oxygen oxidoreductase | 4-Hydroxymethylsalicylate + 2 H+ + NADH + O2 → 4-Hydroxymethylcatechol + CO2 + H2O + NAD+ | cytosol | 1.14.13.1 | G350_RS0100580 | -
salicylate,NADH:oxygen oxidoreductase | 2 H+ + m-Cresotic acid + NADH + O2 → 4-Methylcatechol + CO2 + H2O + NAD+ | cytosol | 1.14.13.1 | G350_RS0100580 | -
salicylate,NADH:oxygen oxidoreductase | 3-Methylsalicylate + 2 H+ + NADH + O2 → 3-Methylcatechol + CO2 + H2O + NAD+ | cytosol | 1.14.13.1 | G350_RS0100580 | -

Subsystem: Naphthalene degradation